Histidine metabolism in Dysgonomonas gadei ATCC BAA-286
Subsystem of 742766.3 (emmamglass/ProbioticsAndWomensHealth), a genome-scale metabolic model of Dysgonomonas gadei ATCC BAA-286. It holds 14 reactions and 17 genes.
The model file names no subsystems; reactions are grouped by the subsystem or pathway that their identifiers have in BiGG, VMH, KEGG or MetaCyc, so a group may be only a fragment of its pathway.
Gene identifiers with a prefix, such as tfo:BFO_0771, appear to be sequence matches in KEGG and can belong to other species.

1. 4-imidazolone-5-propanoate amidohydrolase (rxn01642_c), EC 3.5.2.7
   4-Imidazolone-5-propanoate + H2O → N-Formimino-L-glutamate  (cytosol)
   Genes: tfo:BFO_0771

2. 5-Formiminotetrahydrofolate:L-glutamate N-formiminotransferase (rxn01641_c), EC 2.1.2.5
   5-Formiminotetrahydrofolate + L-Glutamate ⇌ N-Formimino-L-glutamate + Tetrahydrofolate  (cytosol)
   Genes: psac:PSM36_1609 or muc:MuYL_1012

3. 4,5-Dihydro-4-oxo-5-imidazolepropanoate hydro-lyase (rxn02085_c), EC 4.2.1.49
   4-Imidazolone-5-propanoate ⇌ H2O + Urocanate  (cytosol)
   Genes: bth:BT_2694

4. Phosphoribosyladenosine Triphosphate:Pyrophosphate Phosphoribosyltransferase (rxn19213_c), EC 2.4.2.17
   ATP + PRPP → PPi + H+ + Phosphoribosyl-ATP  (cytosol)
   Genes: bcac:CGC64_09915

5. Phosphoribosyl-Atp Pyrophosphatase (rxn19898_c), EC 3.6.1.31
   Phosphoribosyl-ATP + H2O → Phosphoribosyl-AMP + PPi + 2 H+  (cytosol)
   Genes: dys:G7050_15530

6. 1-(5-phospho-D-ribosyl)-AMP 1,6-hydrolase (rxn30697_c), EC 3.5.4.19
   H2O + Phosphoribosyl-AMP ⇌ phosphoribosylformiminoaicar-phosphate  (cytosol)
   Genes: dys:G7050_15530

7. 1-(5-Phosphoribosyl)-5-[(5-Phosphoribosylamino)Methylideneamino]Imidazole-4-Carboxamide Ketol-Isomerase (rxn20608_c), EC 5.3.1.16
   phosphoribosylformiminoaicar-phosphate ⇌ phosphoribulosylformimino-AICAR-phosphate  (cytosol)
   Genes: dys:G7050_15520 or nko:Niako_0365

8. GLUTAMIDOTRANS-RXN (rxn19830_c), EC 2.4.2.-, 4.1.3.-, 4.3.2.10
   L-Glutamine + phosphoribulosylformimino-AICAR-phosphate → L-Glutamate + H+ + D-erythro-imidazol-glycerol-phosphate + AICAR  (cytosol)
   Genes: dys:G7050_15515 or dys:G7050_15525 or rsy:RSUY_05230

9. 5-Amino-2-oxopentanoate:2-oxoglutarate aminotransferase (rxn38148_c), EC 2.6.1.9
   L-Glutamate + imidazole acetol-phosphate ⇌ 2-Oxoglutarate + L-histidinol-phosphate  (cytosol)
   Genes: dys:G7050_01195

10. HISTIDPHOS-RXN (rxn30698_c), EC 3.1.3.15
   L-histidinol-phosphate + H2O → L-Histidinol + Phosphate  (cytosol)
   Genes: dys:G7050_01205

11. Histidinol dehydrogenase (rxn19896_c), EC 1.1.1.23
   NAD + L-Histidinol ⇌ NADH + H+ + L-Histidinal  (cytosol)
   Genes: tpi:TREPR_3204 or dys:G7050_01175

12. Histidinal dehydrogenase (rxn19892_c), EC 1.1.1.23
   L-Histidinal + H2O + NAD ⇌ NADH + 2 H+ + L-Histidine  (cytosol)
   Genes: tpi:TREPR_3204 or dys:G7050_01175

13. L-Histidine Ammonia-Lyase (Urocanate-Forming) (rxn00867_c), EC 4.3.1.3
   L-Histidine → Urocanate + NH3  (cytosol)
   Genes: bcel:BcellWH2_03454 or boa:Bovatus_04083

14. D-erythro-1-(Imidazol-4-yl)glycerol 3-phosphate hydro-lyase (rxn30708_c), EC 4.2.1.19
   D-erythro-imidazol-glycerol-phosphate → imidazole acetol-phosphate + H2O  (cytosol)
   Genes: dys:G7050_01205

Genes: psac:PSM36_1609, muc:MuYL_1012, bcel:BcellWH2_03454, boa:Bovatus_04083, dys:G7050_15530, dys:G7050_15520, nko:Niako_0365, tfo:BFO_0771, dys:G7050_01205, tpi:TREPR_3204, dys:G7050_01175, dys:G7050_15515, dys:G7050_15525, rsy:RSUY_05230, dys:G7050_01195, bth:BT_2694, bcac:CGC64_09915